Dermacoccus_nishinomiyaensis (opencobra/cobratoolbox): Exchange/demand reaction
Organism: Dermacoccus nishinomiyaensis
147 reactions and 105 genes.

1. DM atp(c)
   Water + ATP => proton + ADP + hydrogenphosphate  (cytosol)

2. DNA replication
   => DNA replication  (cytosol)
   Genes: unknown gene and g.244937.CDS.1253 and g.244937.CDS.1141 and g.244937.CDS.1583 and g.244937.CDS.1398 and unknown gene and g.244937.CDS.2825 and (g.244937.CDS.1636 or g.244937.CDS.1506) and g.244937.CDS.2013 and g.244937.CDS.2265 and g.244937.CDS.1287 and g.244937.CDS.305 and g.244937.CDS.1620 and unknown gene and g.244937.CDS.1202 and g.244937.CDS.455 and g.244937.CDS.2453 and g.244937.CDS.1352 and (g.244937.CDS.1244 or g.244937.CDS.1867) and unknown gene and (g.244937.CDS.1819 or g.244937.CDS.907) and g.244937.CDS.442 and g.244937.CDS.132

3. Protein biosynthesis
   => Protein biosynthesis  (cytosol)
   Genes: g.244937.CDS.183 and g.244937.CDS.2440 and g.244937.CDS.1223 and g.244937.CDS.2458 and g.244937.CDS.1230 and g.244937.CDS.1892 and g.244937.CDS.1185 and g.244937.CDS.454 and g.244937.CDS.35 and g.244937.CDS.1020 and g.244937.CDS.2652 and g.244937.CDS.2518 and g.244937.CDS.579 and g.244937.CDS.574 and g.244937.CDS.1641 and g.244937.CDS.818 and g.244937.CDS.120 and g.244937.CDS.879 and g.244937.CDS.558 and g.244937.CDS.321 and g.244937.CDS.181 and g.244937.CDS.426 and g.244937.CDS.1602 and g.244937.CDS.1327 and g.244937.CDS.250 and g.244937.CDS.664 and g.244937.CDS.1885 and g.244937.CDS.1269 and g.244937.CDS.43 and g.244937.CDS.1041 and g.244937.CDS.1798 and g.244937.CDS.1328 and g.244937.CDS.534 and g.244937.CDS.1769 and g.244937.CDS.2652 and g.244937.CDS.777 and g.244937.CDS.1722 and (g.244937.CDS.535 or g.244937.CDS.326) and g.244937.CDS.2772 and g.244937.CDS.322 and g.244937.CDS.1211 and g.244937.CDS.1035 and g.244937.CDS.456 and g.244937.CDS.428 and g.244937.CDS.1879 and g.244937.CDS.744 and unknown gene and g.244937.CDS.232 and g.244937.CDS.1688 and g.244937.CDS.1401 and unknown gene and g.244937.CDS.758 and g.244937.CDS.131 and g.244937.CDS.983 and g.244937.CDS.1544 and g.244937.CDS.827 and g.244937.CDS.858 and g.244937.CDS.9 and g.244937.CDS.623 and unknown gene and g.244937.CDS.1299 and g.244937.CDS.1108 and g.244937.CDS.609 and g.244937.CDS.1133 and g.244937.CDS.1504 and g.244937.CDS.28 and g.244937.CDS.273 and g.244937.CDS.65 and g.244937.CDS.95 and g.244937.CDS.494 and g.244937.CDS.138 and g.244937.CDS.308 and g.244937.CDS.542 and g.244937.CDS.375 and g.244937.CDS.2146 and g.244937.CDS.806 and g.244937.CDS.518

4. RNA transcription
   => RNA transcription  (cytosol)
   Genes: g.244937.CDS.702 and g.244937.CDS.1834 and g.244937.CDS.1843 and unknown gene and g.244937.CDS.437 and g.244937.CDS.511 and g.244937.CDS.1001 and unknown gene and g.244937.CDS.187 and unknown genes and g.244937.CDS.1911 and g.244937.CDS.857

Boundary reactions, cytosol, leaves the system: 5-Methylthio-D-ribose; L-homocysteine.

Boundary reactions, cytosol, both ways: 4,5-dihydroxy-2,3-pentanedione; Produced biomass.

Boundary reactions, extracellular space, both ways: 1,2-Diacyl-sn-glycerol (dioctadecanoyl, n-C18:0); meso-2,6-Diaminoheptanedioate; 2-Demethylmenaquinone 8; 2-Oxobutanoate; L-dopa; 3-methyl-2-oxopentanoate; 4-Aminobenzoate; 4-hydroxybenzoate; 5-hydroxy-L-tryptophan; L-cysteate(1-); acetate; acetaldehyde; Adenine; D-alanine; L-alanine; L-alanyl-L-aspartate; L-alanyl-L-glutamine; L-alanyl-L-glutamate; L-alanylglycine; L-alanyl-L-histidine; L-alanyl-L-leucine; L-alanyl-L-threonine; Allantoin; L-asparagine; arsenite; arsenate; L-aspartate(1-); butanesulfonate; calcium(2+); Cadmium; L-cysteinylglycine; Choline; Chloride; carbon dioxide; Co2+; cytosine; Cu2+; L-cysteine; Cytidine; 2-deoxyadenosine; Deoxycytidine; dopaminium(1+); ethanesulfonate; Fe2+; Fe3+; Folate; Formate; D-Galactose; glycolaldehyde; D-glucose; L-glutamine; L-glutamate(1-); Glycine; Glycyl-L-asparagine; Glycyl-L-aspartate; glycine betaine; Glycerol; Glycerol 3-phosphate; Gly-Cys; Glycyl-L-glutamine; Glycyl-L-glutamate; Glycylleucine; Glycyl-L-methionine; Glycylphenylalanine; Glycylproline; Glycyl-L-tyrosine; Reduced glutathione; Guanine; proton; Water; Hydrogen sulfide; hexanesulfonate; Hg2+; L-histidine; histamium; Hypoxanthine; L-isoleucine; indole-3-acetate; Inosine; Isethionic acid; potassium; (S)-lactate; L-leucine; L-lysinium(1+); Maltose; Maltohexaose; maltotriose; D-Methionine; L-methionine; L-methionyl-L-alanine; L-methionine-R-sulfoxide; L-Methionine Sulfoxide; magnesium; Mn2+; 3-(n-Morpholino)Propanesulfonic Acid; Menaquinone 8; methanesulfonate; Sodium; Nicotinate; Ammonium; nickel; Nitrite; Nitrate; O2; octadecenoate (n-C18:1); Ornithine; Lead; L-phenylalanine; Protoheme; hydrogenphosphate; propionate; Diphosphate; L-proline; Pyridoxamine; Pyridoxal; Pyridoxine; Ubiquinone-8; D-serine; L-serine; Siroheme; sulfate; Spermidine; serotonin(1+); starch, structure 1 (1,6-{7[1,4-Glc], 4[1,4-Glc]}); starch, structure 2 (1,6-{2[1,4-Glc], [1,4-Glc]}); Succinate; sulfoacetate; Taurine; Thiamin; L-threonine; Thymidine; L-tryptophan; tryptaminium; tyraminium; L-tyrosine; uracil; Uridine; L-valine; Zinc.

Genes: g.244937.CDS.1253, g.244937.CDS.1141, g.244937.CDS.1583, g.244937.CDS.1398, g.244937.CDS.2825, g.244937.CDS.1636, g.244937.CDS.1506, g.244937.CDS.2013, g.244937.CDS.2265, g.244937.CDS.1287, g.244937.CDS.305, g.244937.CDS.1620, g.244937.CDS.1202, g.244937.CDS.455, g.244937.CDS.2453, g.244937.CDS.1352, g.244937.CDS.1244, g.244937.CDS.1867, g.244937.CDS.1819, g.244937.CDS.907, g.244937.CDS.442, g.244937.CDS.132, g.244937.CDS.183, g.244937.CDS.2440, g.244937.CDS.1223, g.244937.CDS.2458, g.244937.CDS.1230, g.244937.CDS.1892, g.244937.CDS.1185, g.244937.CDS.454, g.244937.CDS.35, g.244937.CDS.1020, g.244937.CDS.2652, g.244937.CDS.2518, g.244937.CDS.579, g.244937.CDS.574, g.244937.CDS.1641, g.244937.CDS.818, g.244937.CDS.120, g.244937.CDS.879, g.244937.CDS.558, g.244937.CDS.321, g.244937.CDS.181, g.244937.CDS.426, g.244937.CDS.1602, g.244937.CDS.1327, g.244937.CDS.250, g.244937.CDS.664, g.244937.CDS.1885, g.244937.CDS.1269, g.244937.CDS.43, g.244937.CDS.1041, g.244937.CDS.1798, g.244937.CDS.1328, g.244937.CDS.534, g.244937.CDS.1769, g.244937.CDS.777, g.244937.CDS.1722, g.244937.CDS.535, g.244937.CDS.326, g.244937.CDS.2772, g.244937.CDS.322, g.244937.CDS.1211, g.244937.CDS.1035, g.244937.CDS.456, g.244937.CDS.428, g.244937.CDS.1879, g.244937.CDS.744, g.244937.CDS.232, g.244937.CDS.1688, g.244937.CDS.1401, g.244937.CDS.758, g.244937.CDS.131, g.244937.CDS.983, g.244937.CDS.1544, g.244937.CDS.827, g.244937.CDS.858, g.244937.CDS.9, g.244937.CDS.623, g.244937.CDS.1299, g.244937.CDS.1108, g.244937.CDS.609, g.244937.CDS.1133, g.244937.CDS.1504, g.244937.CDS.28, g.244937.CDS.273, g.244937.CDS.65, g.244937.CDS.95, g.244937.CDS.494, g.244937.CDS.138, g.244937.CDS.308, g.244937.CDS.542, g.244937.CDS.375, g.244937.CDS.2146, g.244937.CDS.806, g.244937.CDS.518, g.244937.CDS.702, g.244937.CDS.1834, g.244937.CDS.1843, g.244937.CDS.437, g.244937.CDS.511, g.244937.CDS.1001, g.244937.CDS.187, g.244937.CDS.1911, g.244937.CDS.857